# Cardiolipin Biosynthesis CL(15:0/18:0/18:2(9Z,11Z)/i-20:0) (SMP0662301)

Organism: Rattus norvegicus
Category: Metabolite Pathway / Metabolic
Propagated by homology from SMP0221785

## Description
Cardiolipin (CL) is an important component of the inner mitochondrial membrane where it constitutes about 20% of the total lipid composition. It is essential for the optimal function of numerous enzymes that are involved in mitochondrial energy metabolism (Wikipedia). Cardiolipin biosynthesis occurs mainly in the mitochondria, but there also exists an alternative synthesis route for CDP-diacylglycerol that takes place in the endoplasmic reticulum. This second route may supplement this pathway. All membrane-localized enzymes are coloured dark green in the image. First, dihydroxyacetone phosphate (or glycerone phosphate) from glycolysis is used by the cytosolic enzyme glycerol-3-phosphate dehydrogenase [NAD(+)] to synthesize sn-glycerol 3-phosphate. Second, the mitochondrial outer membrane enzyme glycerol-3-phosphate acyltransferase esterifies an acyl-group to the sn-1 position of sn-glycerol 3-phosphate to form 1-acyl-sn-glycerol 3-phosphate (lysophosphatidic acid or LPA). Third, the enzyme 1-acyl-sn-glycerol-3-phosphate acyltransferase converts LPA into phosphatidic acid (PA or 1,2-diacyl-sn-glycerol 3-phosphate) by esterifying an acyl-group to the sn-2 position of the glycerol backbone. PA is then transferred to the inner mitochondrial membrane to continue cardiolipin synthesis. Fourth, magnesium-dependent phosphatidate cytidylyltransferase catalyzes the conversion of PA into CDP-diacylglycerol. Fifth, CDP-diacylglycerol--glycerol-3-phosphate 3-phosphatidyltransferase synthesizes phosphatidylglycerophosphate (PGP). Sixth, phosphatidylglycerophosphatase and protein-tyrosine phosphatase dephosphorylates PGP to form phosphatidylglycerol (PG). Last, cardiolipin synthase catalyzes the synthesis of cardiolipin by transferring a phosphatidyl group from a second CDP-diacylglycerol to PG. It requires a divalent metal cation cofactor.

## References
PMID 15057822, PMID 22673903, PMID 15489334, PMID 15632090